One subsystem of R_gnavus (DriesClose/Validation-PaRMMoSaHN), a genome-scale metabolic model of an organism or community that the file does not name: 45 reactions and 9 genes.

- H2O + NADP + 2,5-Dioxopentanoate ⇌ 2 H+ + 2-Oxoglutarate + NADPH in the cytosol. 2,5-dioxopentanoate:NADP+ 5-oxidoreductase (EC 1.2.1.3, 1.1.1.70), encoded by BPNJPA_14555.
- NAD + Ethanol ⇌ H+ + NADH + Acetaldehyde in the cytosol. Ethanol:NAD+ oxidoreductase (EC 1.1.1.1), encoded by BPNJPA_00800.
- H2O + NAD + Acetaldehyde → 2 H+ + NADH + Acetate in the cytosol. Acetaldehyde:NAD+ oxidoreductase (EC 1.2.1.3, 1.1.1.70), encoded by BPNJPA_14555.
- ATP + CoA + Acetate → PPi + H+ + AMP + Acetyl-CoA in the cytosol. Acetate:CoA ligase (AMP-forming) (EC 6.2.1.1), no gene assigned.
- ATP + Acetate → PPi + Acetyl adenylate in the cytosol. ATP:acetate adenylyltransferase (EC 6.2.1.1), no gene assigned.
- CoA + Acetyl adenylate → H+ + AMP + Acetyl-CoA in the cytosol. acetyl adenylate:CoA acetyltransferase (EC 6.2.1.1), no gene assigned.
- H2O + NADP + Acetaldehyde → 2 H+ + NADPH + Acetate in the cytosol. aldehyde dehydrogenase, putative / antiquitin, putative (EC 1.2.1.3, 1.1.1.70), encoded by BPNJPA_14555.
- 2 H+ + NADH + beta-Alanine ⇌ H2O + NAD + 3-Aminopropanal in the cytosol. 3-aminopropanal:NAD+ oxidoreductase (EC 1.2.1.3, 1.1.1.70), encoded by BPNJPA_14555.
- NAD + Glycerol ⇌ H+ + NADH + D-Glyceraldehyde in the cytosol. Glycerol:NAD+ oxidoreductase (EC 1.1.1.1), encoded by BPNJPA_00280 or BPNJPA_00800 or BPNJPA_09320 or BPNJPA_12300.
- H2O + NAD + D-Glyceraldehyde → 2 H+ + NADH + Glycerate in the cytosol. D-Glyceraldehyde:NAD+ oxidoreductase (EC 1.2.1.3, 1.1.1.70), encoded by BPNJPA_14555.
- H2O + NADP + 4-Aminobutanal → 2 H+ + NADPH + GABA in the cytosol. 4-Aminobutyraldehyde:NAD+ oxidoreductase (EC 1.2.1.3, 1.1.1.70), encoded by BPNJPA_14555.
- NAD + Retinol ⇌ H+ + NADH + Retinal in the cytosol. Retinol:NAD+ oxidoreductase (EC 1.1.1.1), encoded by BPNJPA_00800.
- H+ + NADH + Propanal ⇌ NAD + Optal in the cytosol. Propane-1,3-diol:NAD+ 1-oxidoreductase (EC 1.1.1.1), encoded by BPNJPA_00800 or BPNJPA_01710 or BPNJPA_07535 or BPNJPA_09015 or BPNJPA_12475.
- H2O + NAD + 4-Aminobutanal → 2 H+ + NADH + GABA in the cytosol. 4-aminobutanal:NAD+ 1-oxidoreductase (EC 1.2.1.3, 1.1.1.70), encoded by BPNJPA_14555.
- NAD + 2-phenylethanol ⇌ H+ + NADH + alpha-Tolualdehyde in the cytosol. Phenylethylalcohol:NAD+ oxidoreductase (EC 1.1.1.1), encoded by BPNJPA_00800.
- H2O + NAD + Indoleacetaldehyde ⇌ 2 H+ + NADH + Indoleacetate in the cytosol. Indole-3-acetaldehyde:NAD+ oxidoreductase (EC 1.2.1.3, 1.1.1.70), encoded by BPNJPA_14555.
- H2O + NAD + 2-Propyn-1-al ⇌ 2 H+ + NADH + Propynoate in the cytosol. 2-Propyn-1-al:NAD+ oxidoreductase (EC 1.2.1.3, 1.1.1.70), encoded by BPNJPA_14555.
- 2 H2O + NAD + Glucurone → 3 H+ + NADH + D-Glucarate in the cytosol. D-Glucuronolactone:NAD+ oxidoreductase (EC 1.2.1.3, 1.1.1.70), encoded by BPNJPA_14555.
- H2O + NAD + 4-Trimethylammoniobutanal ⇌ 2 H+ + NADH + gamma-butyrobetaine in the cytosol. 4-Trimethylammoniobutanal:NAD+ 1-oxidoreductase (EC 1.2.1.3, 1.1.1.70), encoded by BPNJPA_14555.
- H2O + NAD + Protocatechuatealdehyde ⇌ 2 H+ + NADH + Homoprotocatechuate in the cytosol. 3,4-Dihydroxyphenylacetaldehyde:NAD+ oxidoreductase (EC 1.2.1.3, 1.1.1.70), encoded by BPNJPA_14555.
- H2O + NAD + 3-Oxo-2-methylpropanoate ⇌ 2 H+ + NADH + Methylmalonate in the cytosol. (S)-Methylmalonate semialdehyde:NAD+ oxidoreductase (EC 1.2.1.3, 1.1.1.70), encoded by BPNJPA_14555.
- H2O + NAD + Imidazole acetaldehyde ⇌ 2 H+ + NADH + 4-Imidazoleacetate in the cytosol. Imidazole acetaldehyde:NAD+ oxidoreductase (EC 1.2.1.3, 1.1.1.70), encoded by BPNJPA_14555.
- NAD + Tyrosol ⇌ H+ + NADH + 4-Hydroxyphenylacetaldehyde in the cytosol. 4-Hydroxyphenylethanol:NAD+ oxidoreductase (EC 1.1.1.1), encoded by BPNJPA_00800.
- NAD + 5beta-Cholestane-3alpha,7alpha,26-triol ⇌ H+ + NADH + 3alpha,7alpha-Dihydroxy-5beta-cholestan-26-al in the cytosol. rxn03282 (EC 1.1.1.1), encoded by BPNJPA_00800.
- H2O + NAD + 3alpha,7alpha-Dihydroxy-5beta-cholestan-26-al ⇌ 2 H+ + NADH + 3alpha,7alpha-Dihydroxy-5beta-cholestanate in the cytosol. 3alpha,7alpha-Dihydroxy-5beta-cholestan-26-al:NAD+ oxidoreductase (EC 1.2.1.3, 1.1.1.70), encoded by BPNJPA_14555.
- NAD + 3,4-Dihydroxyphenylethyleneglycol ⇌ H+ + NADH + 3,4-Dihydroxymandelaldehyde in the cytosol. 3,4-Dihydroxyphenylethyleneglycol:NAD+ oxidoreductase (EC 1.1.1.1), encoded by BPNJPA_00800.
- H2O + NAD + 3,4-Dihydroxymandelaldehyde ⇌ 2 H+ + NADH + Dihydroxymandelic acid in the cytosol. 3,4-Dihydroxymandelaldehyde:NAD+ oxidoreductase (EC 1.2.1.3, 1.1.1.70), encoded by BPNJPA_14555.
- H2O + NAD + 3-Methoxy-4-hydroxyphenylglycolaldehyde ⇌ 2 H+ + NADH + Vanillylmandelic acid in the cytosol. 3-Methoxy-4-hydroxyphenylglycolaldehyde:NAD+ oxidoreductase (EC 1.2.1.3, 1.1.1.70), encoded by BPNJPA_14555.
- H2O + NAD + 5-Hydroxyindoleacetaldehyde ⇌ 2 H+ + NADH + 5-Hydroxyindoleacetate in the cytosol. 5-Hydroxyindoleacetaldehyde:NAD+ oxidoreductase (EC 1.2.1.3, 1.1.1.70), encoded by BPNJPA_14555.
- H2O + NAD + N4-Acetylaminobutanal ⇌ 2 H+ + NADH + 4-Acetamidobutanoate in the cytosol. N4-Acetylaminobutanal:NAD+ oxidoreductase (EC 1.2.1.3, 1.1.1.70), encoded by BPNJPA_14555.
- H2O + NAD + 2-Chloroethanal ⇌ 2 H+ + NADH + Chloroacetic acid in the cytosol. Chloroacetaldehyde:NAD+ oxidoreductase (EC 1.2.1.3, 1.1.1.70), encoded by BPNJPA_14555.
- NAD + Isoamyl alcohol ⇌ H+ + NADH + 3-Methylbutanal in the cytosol. 3-Methylbutanol:NAD(P) oxidoreductase (EC 1.1.1.1), encoded by BPNJPA_00800.
- H2O + NAD + Perillaldehyde ⇌ 2 H+ + NADH + Perillic acid in the cytosol. Aldehyde:NAD+ oxidoreductase (EC 1.2.1.3, 1.1.1.70), encoded by BPNJPA_14555.
- NAD + 1-Naphthalenemethanol ⇌ H+ + NADH + 1-Naphthaldehyde in the cytosol. 1-hydroxymethylnaphthalene:NAD+ oxidoreductase (EC 1.1.1.1), encoded by BPNJPA_00800.
- NAD + (2-Naphthyl)methanol ⇌ H+ + NADH + 2-Naphthaldehyde in the cytosol. (2-naphthyl)methanol:NAD+ oxidoreductase (EC 1.1.1.1), encoded by BPNJPA_00800.
- H+ + NADH + Chloral hydrate → H2O + NAD + Trichloroethanol in the cytosol. Trichloroethanol:NAD+ oxidoreductase (EC 1.1.1.1), encoded by BPNJPA_00800.
- H2O + NAD + octanal ⇌ 2 H+ + NADH + octanoate in the cytosol. 1-octanal dehydrogenase (NAD+) (EC 1.2.1.3, 1.1.1.70), encoded by BPNJPA_14555.
- H2O + NAD + 1-Octanal ⇌ 2 H+ + NADH + octanoate in the cytosol. fatty aldehyde dehydrogenase (EC 1.2.1.3, 1.1.1.70), encoded by BPNJPA_14555.
- H+ + NADH + Aldophosphamide ⇌ NAD + Alcophosphamide in the cytosol. alcophosphamide:NAD+ oxidoreductase (EC 1.1.1.1), encoded by BPNJPA_00800.
- NAD + 2-Phenyl-1,3-propanediol monocarbamate ⇌ H+ + NADH + 3-Carbamoyl-2-phenylpropionaldehyde in the cytosol. 2-phenyl-1,3-propanediol monocarbamate:NAD+ oxidoreductase (EC 1.1.1.1), encoded by BPNJPA_00800.
- NAD + 4-Hydroxy-5-phenyltetrahydro-1,3-oxazin-2-one ⇌ H+ + NADH + 5-Phenyl-1,3-oxazinane-2,4-dione in the cytosol. 4-hydroxy-5-phenyltetrahydro-1,3-oxazin-2-one:NAD+ oxidoreductase (EC 1.1.1.1), encoded by BPNJPA_00800.
- NAD + trans-3-Chloro-2-propene-1-ol ⇌ H+ + NADH + 3-Chloroallyl aldehyde in the cytosol. trans-3-Chloro-2-propene-1-ol:NAD+ oxidoreductase (EC 1.1.1.1), encoded by BPNJPA_00800.
- NAD + cis-3-Chloro-2-propene-1-ol ⇌ H+ + NADH + cis-3-Chloroallyl aldehyde in the cytosol. cis-3-Chloro-2-propene-1-ol:NAD+ oxidoreductase (EC 1.1.1.1), encoded by BPNJPA_00800.
- H2O + NAD + 3-Butyn-1-al ⇌ 2 H+ + NADH + 3-Butynoate in the cytosol. 3-Butyn-1-al:NAD+ oxidoreductase (EC 1.2.1.3, 1.1.1.70), encoded by BPNJPA_14555.
- H2O + NAD + 2-Oxopropanal → 2 H+ + Pyruvate + NADH in the cytosol. ALDEHYDE DEHYDROGENASE (EC 1.2.1.3, 1.1.1.70), encoded by BPNJPA_14555.

Subsystem: ethanol degradation II